BiGGr 1045010_15: Reactions with no subsystem (part 2 of 4)
Organism: Escherichia coli O157 (genome 1045010.15)
578 reactions and 254 genes.

reaction | equation | compartment | EC | gene rule | PMID
__Ecoli_panGEMs__APG3PAT180: Acyl-phosphate:glycerol-3-phosphate acyltransferase (C18:0) | sn-glycerol 3-phosphate(2-) + Octadecanoyl-phosphate (n-C18:0) -> 1-stearoyl-sn-glycero-3-phosphate(2-) + hydron + phosphate | cytosol | - | PEGABIJF_00804 | -
__Ecoli_panGEMs__EAR180y: Enoyl-[acyl-carrier-protein] reductase (NADPH) (n-C18:0) | hydron + NADPH(4-) + Trans-octadec-2-enoyl-[acyl-carrier protein] -> NADP(3-) + Octadecanoyl-ACP (n-C18:0ACP) | cytosol | - | PEGABIJF_03022 | -
__Ecoli_panGEMs__3OAR160: 3-oxoacyl-[acyl-carrier-protein] reductase (n-C16:0) | 3-Oxohexadecanoyl-[acyl-carrier protein] + hydron + NADPH(4-) <-> R-3-hydroxypalmitoyl-[acyl-carrier protein] + NADP(3-) | cytosol | - | PEGABIJF_03390 | -
__Ecoli_panGEMs__3HAD160: 3-hydroxyacyl-[acyl-carrier-protein] dehydratase (n-C16:0) | R-3-hydroxypalmitoyl-[acyl-carrier protein] -> H2O + Trans-Hexadec-2-enoyl-[acyl-carrier protein] | cytosol | - | PEGABIJF_03713 or PEGABIJF_04550 | -
__Ecoli_panGEMs__EAR160y: Enoyl-[acyl-carrier-protein] reductase (NADPH) (n-C16:0) | hydron + NADPH(4-) + Trans-Hexadec-2-enoyl-[acyl-carrier protein] -> NADP(3-) + Palmitoyl-ACP (n-C16:0ACP) | cytosol | - | PEGABIJF_03022 | -
__Ecoli_panGEMs__3OAS180: 3-oxoacyl-[acyl-carrier-protein] synthase (n-C18:0) | hydron + Malonyl-[acyl-carrier protein] + Palmitoyl-ACP (n-C16:0ACP) -> 3-Oxooctadecanoyl-[acyl-carrier protein] + Acyl carrier protein + CO2 | cytosol | - | PEGABIJF_03388 or PEGABIJF_01620 | -
__Ecoli_panGEMs__3OAR180: 3-oxoacyl-[acyl-carrier-protein] reductase (n-C18:0) | 3-Oxooctadecanoyl-[acyl-carrier protein] + hydron + NADPH(4-) <-> (R)-3-Hydroxyoctadecanoyl-[acyl-carrier protein] + NADP(3-) | cytosol | - | PEGABIJF_03390 | -
__Ecoli_panGEMs__3HAD180: 3-hydroxyacyl-[acyl-carrier-protein] dehydratase (n-C18:0) | (R)-3-Hydroxyoctadecanoyl-[acyl-carrier protein] -> H2O + Trans-octadec-2-enoyl-[acyl-carrier protein] | cytosol | - | PEGABIJF_03713 or PEGABIJF_04550 | -
__Ecoli_panGEMs__BIOMASS_Ec_iML1515_core_75p37M: Biomass reaction | 0.000223 (6R)-10-formyltetrahydrofolate(2-) [cytosol] + 2.6e-05 di-mu-sulfido-diiron(2+) [cytosol] + 0.000223 3-(all-trans-octaprenyl)benzene-1,2-diol [cytosol] + 0.00026 tetra-mu3-sulfido-tetrairon(2+) [cytosol] + 0.513689 L-alanine [cytosol] + 0.000223 (S)-S-adenosyl-L-methionine [cytosol] + 0.295792 L-argininium(1+) [cytosol] + 0.241055 L-asparagine [cytosol] + 0.241055 L-aspartate(1-) [cytosol] + 75.5522 ATP(4-) [cytosol] + 2e-06 biotinate [cytosol] + 0.005205 calcium(2+) [cytosol] + 0.005205 chloride [cytosol] + 0.000576 coenzyme A(4-) [cytosol] + 2.5e-05 cobalt(2+) [cytosol] + 0.133508 CTP(4-) [cytosol] + 0.000709 copper(2+) [cytosol] + 0.09158 L-cysteine zwitterion [cytosol] + 0.026166 dATP(4-) [cytosol] + 0.027017 dCTP(4-) [cytosol] + 0.027017 dGTP(4-) [cytosol] + 0.026166 dTTP(4-) [cytosol] + 0.000223 FAD [cytosol] + 0.006715 iron(2+) [cytosol] + 0.007808 iron(3+) [cytosol] + 0.26316 L-glutamine [cytosol] + 0.26316 L-glutamate(1-) [cytosol] + 0.612638 glycine [cytosol] + 0.215096 GTP(4-) [cytosol] + 70.0288 H2O [cytosol] + 0.094738 L-histidine zwitterion [cytosol] + 0.290529 L-isoleucine zwitterion [cytosol] + 0.195193 potassium(1+) [cytosol] + 0.019456 (KDO)2-lipid IVA(6-) [extracellular space] + 0.450531 L-leucine zwitterion [cytosol] + 0.343161 L-lysinium(1+) [cytosol] + 0.153686 L-methionine [cytosol] + 0.008675 magnesium(2+) [cytosol] + 0.000223 (6R)-5,10-methylenetetrahydrofolate(2-) [cytosol] + 0.000691 manganese(2+) [cytosol] + 7e-06 molybdate [cytosol] + 0.013894 Two disacharide linked murein units, pentapeptide crosslinked tetrapeptide (A2pm->D-ala) (middle of chain) [periplasm] + 0.001831 NAD(1-) [cytosol] + 0.000447 NADP(3-) [cytosol] + 0.013013 ammonium [cytosol] + 0.000323 nickel(2+) [cytosol] + 0.063814 1,2-dihexadecanoyl-sn-glycero-3-phosphoethanolamine zwitterion [periplasm] + 0.075214 Phosphatidylethanolamine (dihexadec-9enoyl, n-C16:1) [periplasm] + 0.185265 L-phenylalanine zwitterion [cytosol] + 0.000223 ferroheme b(2-) [cytosol] + 0.221055 L-proline [cytosol] + 0.000223 pyridoxal 5'-phosphate(2-) [cytosol] + 0.000223 riboflavin [cytosol] + 0.215792 L-serine [cytosol] + 0.000223 siroheme(8-) [cytosol] + 0.004338 sulfate [cytosol] + 9.8e-05 succinyl-CoA(5-) [cytosol] + 0.000223 (6S)-5,6,7,8-tetrahydrofolate(2-) [cytosol] + 0.000223 thiamine(1+) diphosphate(3-) [cytosol] + 0.253687 L-threonine zwitterion [cytosol] + 0.056843 L-tryptophan zwitterion [cytosol] + 0.137896 L-tyrosine [cytosol] + 5.5e-05 ditrans,polycis-undecaprenyl diphosphate(3-) [cytosol] + 0.144104 UTP(4-) [cytosol] + 0.423162 L-valine zwitterion [cytosol] + 0.000341 zinc(2+) [cytosol] -> 75.3772 ADP(3-) [cytosol] + 75.3772 hydron [cytosol] + 75.3732 phosphate [cytosol] + 0.773903 diphosphate(3-) [cytosol] | several | - | - | -
__Ecoli_panGEMs__PSD160: Phosphatidylserine decarboxylase (n-C16:0) | hydron + Phosphatidylserine (dihexadecanoyl, n-C16:0) -> CO2 + 1,2-dihexadecanoyl-sn-glycero-3-phosphoethanolamine zwitterion | cytosol | - | PEGABIJF_04950 | -
__Ecoli_panGEMs__PSD161: Phosphatidylserine decarboxylase (n-C16:1) | hydron + Phosphatidylserine (dihexadec-9-enoyl, n-C16:1) -> CO2 + Phosphatidylethanolamine (dihexadec-9enoyl, n-C16:1) | cytosol | - | PEGABIJF_04950 | -
__Ecoli_panGEMs__CFAS160E: Cyclopropane fatty acid synthase (Phosphatidylethanolamine, n-C16:0) | 2 (S)-S-adenosyl-L-methionine + Phosphatidylethanolamine (dihexadec-9enoyl, n-C16:1) -> 2 S-adenosyl-L-homocysteine zwitterion + Cyclopropane phosphatidylethanolamine (dihexadec-9,10-cyclo-anoyl, n-C16:0 cyclo) + 2 hydron | cytosol | - | PEGABIJF_02578 | -
__Ecoli_panGEMs__R02961: S-adenosyl-L-methionine:adenine in DNA N6-methyltransferase | Ecoli_panGEMs__C00821 + (S)-S-adenosyl-L-methionine <-> Ecoli_panGEMs__C03391 + S-adenosyl-L-homocysteine zwitterion | cytosol | - | PEGABIJF_04783 | -
__Ecoli_panGEMs__PSD180: Phosphatidylserine decarboxylase (n-C18:0) | hydron + Phosphatidylserine (dioctadecanoyl, n-C18:0) -> CO2 + 1,2-distearoylphosphatidylethanolamine zwitterion | cytosol | - | PEGABIJF_04950 | -
__Ecoli_panGEMs__FADRx2: FAD reductase | FAD + hydron + NADPH(4-) -> FADH2(2-) + NADP(3-) | cytosol | - | PEGABIJF_01119 and PEGABIJF_01120 | -
__Ecoli_panGEMs__FEENTERR1: Fe-enterobactin reduction (Fe(III)-unloading) | FADH2(2-) + 2 Fe-enterobactin -> 2 enterobactin + FAD + 2 iron(2+) + 2 hydron | cytosol | - | - | -
__Ecoli_panGEMs__S2FE2SS: SUF [2Fe-2S] Synthesis | ATP(4-) + FADH2(2-) + 2 iron(2+) + H2O + SufBCD scaffold complex + 2 SufSE with bound sulfur -> ADP(3-) + FAD + 7 hydron + phosphate + SufBCD with bound [2Fe-2S] cluster + 2 SufSE sulfur acceptor complex | cytosol | - | PEGABIJF_02559 and PEGABIJF_02556 and PEGABIJF_02558 and PEGABIJF_02557 and PEGABIJF_02560 | -
__Ecoli_panGEMs__S2FE2ST: SUF [2Fe-2S] Transfer | 4 hydron + SufBCD with bound [2Fe-2S] cluster -> di-mu-sulfido-diiron(2+) + SufBCD scaffold complex | cytosol | - | PEGABIJF_02557 and PEGABIJF_02558 and PEGABIJF_02555 and PEGABIJF_02556 | -
__Ecoli_panGEMs__BTS5: Biotin synthase | di-mu-sulfido-diiron(2+) + (S)-S-adenosyl-L-methionine + (4R,5S)-dethiobiotin(1-) -> [2Fe-1S] desulfurated iron-sulfur cluster + biotinate + 5'-deoxyadenosine + hydron + L-methionine | cytosol | - | PEGABIJF_03939 | -
__Ecoli_panGEMs__S2FE2SR: SUF [2Fe-2S] regeneration | [2Fe-1S] desulfurated iron-sulfur cluster + ATP(4-) + H2O + SufBCD scaffold complex + SufSE with bound sulfur -> ADP(3-) + 5 hydron + phosphate + SufBCD with bound [2Fe-2S] cluster + SufSE sulfur acceptor complex | cytosol | - | PEGABIJF_02559 and PEGABIJF_02560 and PEGABIJF_02557 and PEGABIJF_02558 and PEGABIJF_02556 | -
__Ecoli_panGEMs__S2FE2SS2: SUF [2Fe-2S] Synthesis II | ATP(4-) + FADH2(2-) + 2 iron(2+) + H2O + SufBCD with bound [2Fe-2S] cluster + 2 SufSE with bound sulfur -> ADP(3-) + FAD + 7 hydron + phosphate + SufBCD with two bound [2Fe-2S] clusters + 2 SufSE sulfur acceptor complex | cytosol | - | PEGABIJF_02559 and PEGABIJF_02556 and PEGABIJF_02558 and PEGABIJF_02557 and PEGABIJF_02560 | -
__Ecoli_panGEMs__S4FE4SR: SUF [4Fe-4S] Reduction | FADH2(2-) + 2 hydron + SufBCD with two bound [2Fe-2S] clusters -> FAD + SufBCD with bound [4Fe-4S] cluster | cytosol | - | PEGABIJF_02557 and PEGABIJF_02558 and PEGABIJF_02556 | -
__Ecoli_panGEMs__S4FE4ST: SUF [4Fe-4S] Transfer | 4 hydron + SufBCD with bound [4Fe-4S] cluster -> tetra-mu3-sulfido-tetrairon(2+) + SufBCD scaffold complex | cytosol | - | PEGABIJF_02557 and PEGABIJF_02558 and PEGABIJF_02555 and PEGABIJF_02556 | -
__Ecoli_panGEMs__LIPOS: Lipoate synthase | tetra-mu3-sulfido-tetrairon(2+) + 2 (S)-S-adenosyl-L-methionine + hydron + NAD(1-) + Octanoate (protein bound) -> di-mu-sulfido-diiron(2+) + 2 5'-deoxyadenosine + 2 iron(2+) + Lipoate (protein bound) + 2 L-methionine + NADH(2-) | cytosol | - | PEGABIJF_04142 | -
__Ecoli_panGEMs__I2FE2SS: ISC [2Fe-2S] Synthesis | FADH2(2-) + 2 iron(2+) + 2 IscS with bound sulfur + IscU scaffold protein -> FAD + 6 hydron + 2 IscS sulfur acceptor protein + IscU with bound [2Fe-2S] cluster | cytosol | - | PEGABIJF_01352 and PEGABIJF_01353 | -
__Ecoli_panGEMs__ICYSDS: ISC Cysteine desulfuration | L-cysteine zwitterion + IscS sulfur acceptor protein -> L-alanine + IscS with bound sulfur | cytosol | - | PEGABIJF_01352 | -
__Ecoli_panGEMs__MOADSUx: MoaD sulfuration (nadh, assumed) | IscS with bound sulfur + MoaD Protein with bound AMP + NADH(2-) -> adenosine 5'-monophosphate(2-) + IscS sulfur acceptor protein + MoaD Protein with thiocarboxylate + NAD(1-) | cytosol | - | PEGABIJF_03930 and PEGABIJF_01352 | -
__Ecoli_panGEMs__MPTS: Molybdopterin synthase | Cyclic pyranopterin monophosphate + copper(2+) + 2 MoaD Protein with thiocarboxylate -> 5 hydron + 2 MoaD Protein with carboxylate + Molybdopterin | cytosol | - | PEGABIJF_03929 and PEGABIJF_03930 | -
__Ecoli_panGEMs__MPTSS: Molybdopterin synthase sulfurylase | ATP(4-) + hydron + MoaD Protein with carboxylate -> MoaD Protein with bound AMP + diphosphate(3-) | cytosol | - | PEGABIJF_03887 | -
__Ecoli_panGEMs__MPTAT: Molybdopterin adenylyltransferase | ATP(4-) + hydron + Molybdopterin -> Adenylated molybdopterin + diphosphate(3-) | cytosol | - | PEGABIJF_04719 | -
__Ecoli_panGEMs__BMOCOS: Bis-molybdenum cofactor synthase | Molybdenum cofactor + Adenylated molybdopterin -> adenosine 5'-monophosphate(2-) + Bis-molybdenum cofactor + copper(2+) | cytosol | - | PEGABIJF_03886 | -
__Ecoli_panGEMs__BMOGDS1: Bis-molybdopterin guanine dinucleotide synthase (single GDP) | Bis-molybdenum cofactor + GTP(4-) + hydron -> Bis-molybdopterin mono-guanine dinucleotide + diphosphate(3-) | cytosol | - | PEGABIJF_05298 or (PEGABIJF_05298 and PEGABIJF_05299) | -
__Ecoli_panGEMs__BMOGDS2: Bis-molybdopterin guanine dinucleotide synthase | Bis-molybdopterin mono-guanine dinucleotide + GTP(4-) + hydron -> Bis-molybdopterin guanine dinucleotide + diphosphate(3-) | cytosol | - | (PEGABIJF_05298 and PEGABIJF_05299) or PEGABIJF_05298 | -
__Ecoli_panGEMs__BWCOS: Tungsten bispterin cofactor synthase | Adenylated molybdopterin + Tungsten binding cofactor -> adenosine 5'-monophosphate(2-) + Tungsten bispterin cofactor + copper(2+) | cytosol | - | PEGABIJF_03886 | -
__Ecoli_panGEMs__BWCOGDS1: Tungsten bispterin guanine dinucleotide synthase (single GDP) | Tungsten bispterin cofactor + GTP(4-) + hydron -> Tungsten bispterin cofactor mono-guanine dinucleotide + diphosphate(3-) | cytosol | - | (PEGABIJF_05298 and PEGABIJF_05299) or PEGABIJF_05298 | -
__Ecoli_panGEMs__BWCOGDS2: Tungsten bispterin guanine dinucleotide synthase | Tungsten bispterin cofactor mono-guanine dinucleotide + GTP(4-) + hydron -> Tungsten bispterin cofactor guanine dinucleotide + diphosphate(3-) | cytosol | - | (PEGABIJF_05298 and PEGABIJF_05299) or PEGABIJF_05298 | -
__Ecoli_panGEMs__WCOS: Tungsten pterin cofactor synthase | 2 hydron + Adenylated molybdopterin + tungstate -> adenosine 5'-monophosphate(2-) + copper(2+) + H2O + Tungsten binding cofactor | cytosol | - | PEGABIJF_03886 | -
__Ecoli_panGEMs__MOCOS: Molybdenum cofactor synthase | 2 hydron + molybdate + Adenylated molybdopterin -> adenosine 5'-monophosphate(2-) + copper(2+) + H2O + Molybdenum cofactor | cytosol | - | PEGABIJF_03886 | -
__Ecoli_panGEMs__MOGDS: Molybdopterin guanine dinucleotide synthase | GTP(4-) + hydron + Molybdenum cofactor -> Molybdopterin guanine dinucleotide + diphosphate(3-) | cytosol | - | (PEGABIJF_05298 and PEGABIJF_05299) or PEGABIJF_05298 | -
__Ecoli_panGEMs__MOCDS: Molybdopterin cytidine dinucleotide synthase | CTP(4-) + hydron + Molybdenum cofactor -> Molybdopterin cytosine dinucleotide + diphosphate(3-) | cytosol | - | PEGABIJF_00979 | -
__Ecoli_panGEMs__EAR140x: Enoyl-[acyl-carrier-protein] reductase (NADH) (n-C14:0) | hydron + NADH(2-) + Trans-Tetradec-2-enoyl-[acyl-carrier protein] -> Myristoyl-ACP (n-C14:0ACP) + NAD(1-) | cytosol | - | PEGABIJF_03022 | -
__Ecoli_panGEMs__EDTXS4: Endotoxin Synthesis (myristoyl transferase) | KDO(2)-lipid IV(A) with palmitoleoyl + Myristoyl-ACP (n-C14:0ACP) -> Acyl carrier protein + Cold adapted KDO(2)-lipid (A) | cytosol | - | PEGABIJF_02377 | -
__Ecoli_panGEMs__G3PAT140: Glycerol-3-phosphate acyltransferase (C14:0) | sn-glycerol 3-phosphate(2-) + Myristoyl-ACP (n-C14:0ACP) -> 1-tetradecanoyl-sn-glycerol 3-phosphate + Acyl carrier protein | cytosol | - | PEGABIJF_03389 and PEGABIJF_05090 | -
__Ecoli_panGEMs__AGPAT140: 1-tetradecanoyl-sn-glycerol 3-phosphate O-acyltransferase (n-C14:0) | 1-tetradecanoyl-sn-glycerol 3-phosphate + Myristoyl-ACP (n-C14:0ACP) -> Acyl carrier protein + 1,2-dimyrsitoylphosphatidate(2-) | cytosol | - | PEGABIJF_00842 | -
__Ecoli_panGEMs__3OAS160: 3-oxoacyl-[acyl-carrier-protein] synthase (n-C16:0) | hydron + Malonyl-[acyl-carrier protein] + Myristoyl-ACP (n-C14:0ACP) -> 3-Oxohexadecanoyl-[acyl-carrier protein] + Acyl carrier protein + CO2 | cytosol | - | PEGABIJF_01620 or PEGABIJF_03388 | -
__Ecoli_panGEMs__FA140ACPHi: Fatty-acyl-ACP hydrolase | H2O + Myristoyl-ACP (n-C14:0ACP) -> Acyl carrier protein + hydron + tetradecanoate | cytosol | - | PEGABIJF_04355 | -
__Ecoli_panGEMs__EAR161y: Enoyl-[acyl-carrier-protein] reductase (NADPH) (n-C16:1) | hydron + NADPH(4-) + Trans-3-cis-9-palmitoleoyl-[acyl-carrier protein] -> Cis-hexadec-9-enoyl-[acyl-carrier protein] (n-C16:1) + NADP(3-) | cytosol | - | PEGABIJF_03022 | -
__Ecoli_panGEMs__G3PAT161: Glycerol-3-phosphate acyltransferase (C16:1) | sn-glycerol 3-phosphate(2-) + Cis-hexadec-9-enoyl-[acyl-carrier protein] (n-C16:1) -> 1-hexadec-9-enoyl-sn-glycerol 3-phosphate + Acyl carrier protein | cytosol | - | PEGABIJF_03389 and PEGABIJF_05090 | -
__Ecoli_panGEMs__AGPAT161: 1-hexadec-7-enoyl-sn-glycerol 3-phosphate O-acyltransferase (n-C16:1) | 1-hexadec-9-enoyl-sn-glycerol 3-phosphate + Cis-hexadec-9-enoyl-[acyl-carrier protein] (n-C16:1) -> Acyl carrier protein + 1,2-dihexadec-9-enoyl-sn-glycerol 3-phosphate | cytosol | - | PEGABIJF_00842 | -
__Ecoli_panGEMs__FA161ACPHi: Fatty-acyl-ACP hydrolase | H2O + Cis-hexadec-9-enoyl-[acyl-carrier protein] (n-C16:1) -> Acyl carrier protein + hydron + palmitoleate | cytosol | - | PEGABIJF_04355 | -
__Ecoli_panGEMs__3OAS140: 3-oxoacyl-[acyl-carrier-protein] synthase (n-C14:0) | Dodecanoyl-ACP (n-C12:0ACP) + hydron + Malonyl-[acyl-carrier protein] -> 3-Oxotetradecanoyl-[acyl-carrier protein] + Acyl carrier protein + CO2 | cytosol | - | PEGABIJF_01620 or PEGABIJF_03388 | -
__Ecoli_panGEMs__EAR100y: Enoyl-[acyl-carrier-protein] reductase (NADPH) (n-C10:0) | hydron + NADPH(4-) + Trans-Dec-2-enoyl-[acyl-carrier protein] -> Decanoyl-ACP (n-C10:0ACP) + NADP(3-) | cytosol | - | PEGABIJF_03022 | -
__Ecoli_panGEMs__FA100ACPHi: Fatty-acyl-ACP hydrolase | Decanoyl-ACP (n-C10:0ACP) + H2O -> Acyl carrier protein + decanoate + hydron | cytosol | - | PEGABIJF_04355 | -
__Ecoli_panGEMs__EAR121x: Enoyl-[acyl-carrier-protein] reductase (NADH) (n-C12:1) | hydron + NADH(2-) + Trans-3-cis-5-dodecenoyl-[acyl-carrier protein] -> Cis-dodec-5-enoyl-[acyl-carrier protein] (n-C12:1) + NAD(1-) | cytosol | - | PEGABIJF_03022 | -
__Ecoli_panGEMs__SHCHD2: Sirohydrochlorin dehydrogenase (NAD) | precorrin-2(7-) + NAD(1-) -> hydron + NADH(2-) + Sirohydrochlorin | cytosol | - | PEGABIJF_00513 | -
__Ecoli_panGEMs__PSD141: Phosphatidylserine decarboxylase (n-C14:1) | hydron + Phosphatidylserine (ditetradec-7-enoyl, n-C14:1) -> CO2 + Phosphatidylethanolamine (ditetradec-7-enoyl, n-C14:1) | cytosol | - | PEGABIJF_04950 | -
__Ecoli_panGEMs__EAR100x: Enoyl-[acyl-carrier-protein] reductase (NADH) (n-C10:0) | hydron + NADH(2-) + Trans-Dec-2-enoyl-[acyl-carrier protein] -> Decanoyl-ACP (n-C10:0ACP) + NAD(1-) | cytosol | - | PEGABIJF_03022 | -
__Ecoli_panGEMs__AMPMS2: 4-amino-2-methyl-5-phosphomethylpyrimidine synthetase | 5-amino-1-(5-phospho-D-ribosyl)imidazole + H2O + NAD(1-) -> 4-amino-2-methyl-5-phosphonatooxymethylpyrimidine(2-) + 2 formate + 3 hydron + NADH(2-) | cytosol | - | PEGABIJF_05147 | -
__Ecoli_panGEMs__EAR120x: Enoyl-[acyl-carrier-protein] reductase (NADH) (n-C12:0) | hydron + NADH(2-) + Trans-Dodec-2-enoyl-[acyl-carrier protein] -> Dodecanoyl-ACP (n-C12:0ACP) + NAD(1-) | cytosol | - | PEGABIJF_03022 | -
__Ecoli_panGEMs__G3PAT120: Glycerol-3-phosphate acyltransferase (C12:0) | Dodecanoyl-ACP (n-C12:0ACP) + sn-glycerol 3-phosphate(2-) -> 1-lauroyl-sn-glycerol 3-phosphate(2-) + Acyl carrier protein | cytosol | - | PEGABIJF_03389 and PEGABIJF_05090 | -
__Ecoli_panGEMs__FA120ACPHi: Fatty-acyl-ACP hydrolase | Dodecanoyl-ACP (n-C12:0ACP) + H2O -> Acyl carrier protein + dodecanoate + hydron | cytosol | - | PEGABIJF_04355 | -
__Ecoli_panGEMs__2AGPEAT120: 2-acyl-glycerophospho-ethanolamine acyltransferase (n-C12:0) | 2-Acyl-sn-glycero-3-phosphoethanolamine (n-C12:0) + ATP(4-) + dodecanoate -> adenosine 5'-monophosphate(2-) + Phosphatidylethanolamine (didodecanoyl, n-C12:0) + diphosphate(3-) | cytosol | - | PEGABIJF_01041 | -
__Ecoli_panGEMs__2AGPGAT120: 2-acyl-glycerophospho-glycerol acyltransferase (n-C12:0) | 2-Acyl-sn-glycero-3-phosphoglycerol (n-C12:0) + ATP(4-) + dodecanoate -> adenosine 5'-monophosphate(2-) + Phosphatidylglycerol (didodecanoyl, n-C12:0) + diphosphate(3-) | cytosol | - | PEGABIJF_01041 | -
__Ecoli_panGEMs__EAR160x: Enoyl-[acyl-carrier-protein] reductase (NADH) (n-C16:0) | hydron + NADH(2-) + Trans-Hexadec-2-enoyl-[acyl-carrier protein] -> NAD(1-) + Palmitoyl-ACP (n-C16:0ACP) | cytosol | - | PEGABIJF_03022 | -
__Ecoli_panGEMs__FA160ACPHi: Fatty-acyl-ACP hydrolase | H2O + Palmitoyl-ACP (n-C16:0ACP) -> Acyl carrier protein + hydron + hexadecanoate | cytosol | - | PEGABIJF_04355 | -
__Ecoli_panGEMs__EAR140y: Enoyl-[acyl-carrier-protein] reductase (NADPH) (n-C14:0) | hydron + NADPH(4-) + Trans-Tetradec-2-enoyl-[acyl-carrier protein] -> Myristoyl-ACP (n-C14:0ACP) + NADP(3-) | cytosol | - | PEGABIJF_03022 | -
__Ecoli_panGEMs__ACPPAT140: Acyl-(acyl carrier protein):phosphate acyltransferase (C14:0) | hydron + Myristoyl-ACP (n-C14:0ACP) + phosphate -> Acyl carrier protein + Tetradecanoyl-phosphate (n-C14:0) | cytosol | - | PEGABIJF_03389 and PEGABIJF_03393 | -
__Ecoli_panGEMs__APG3PAT140: Acyl-phosphate:glycerol-3-phosphate acyltransferase (C14:0) | sn-glycerol 3-phosphate(2-) + Tetradecanoyl-phosphate (n-C14:0) -> 1-tetradecanoyl-sn-glycerol 3-phosphate + hydron + phosphate | cytosol | - | PEGABIJF_00804 | -
__Ecoli_panGEMs__PSD120: Phosphatidylserine decarboxylase (n-C12:0) | hydron + Phosphatidylserine (didodecanoyl, n-C12:0) -> CO2 + Phosphatidylethanolamine (didodecanoyl, n-C12:0) | cytosol | - | PEGABIJF_04950 | -
__Ecoli_panGEMs__EAR40x: Enoyl-[acyl-carrier-protein] reductase (NADH) (n-C4:0) | But-2-enoyl-[acyl-carrier protein] + hydron + NADH(2-) -> Butyryl-ACP (n-C4:0ACP) + NAD(1-) | cytosol | - | PEGABIJF_03022 | -
__Ecoli_panGEMs__GHBDHx: Gamma-hydroxybutyrate dehydrogenase (NADH) | hydron + NADH(2-) + 4-oxobutanoate <-> Gamma-hydroxybutyrate + NAD(1-) | cytosol | - | PEGABIJF_05271 | -
GAPD:2: glyceraldehyde-3-phosphate dehydrogenase | glyceraldehyde 3-phosphate(2-) + NAD(1-) + phosphate <-> 3-phosphonato-D-glyceroyl phosphate(4-) + hydron + NADH(2-) | cytosol | - | PEGABIJF_02930 | -
__Ecoli_panGEMs__PSD181: Phosphatidylserine decarboxylase (n-C18:1) | hydron + Phosphatidylserine (dioctadec-11-enoyl, n-C18:1) -> CO2 + Phosphatidylethanolamine (dioctadec-11-enoyl, n-C18:1) | cytosol | - | PEGABIJF_04950 | -
__Ecoli_panGEMs__CFAS180E: Cyclopropane fatty acid synthase (Phosphatidylethanolamine, n-C18:0) | 2 (S)-S-adenosyl-L-methionine + Phosphatidylethanolamine (dioctadec-11-enoyl, n-C18:1) -> 2 S-adenosyl-L-homocysteine zwitterion + Cyclopropane phosphatidylethanolamine (dioctadec-11,12-cyclo-anoyl, n-C18:0 cyclo) + 2 hydron | cytosol | - | PEGABIJF_02578 | -
__Ecoli_panGEMs__EAR60x: Enoyl-[acyl-carrier-protein] reductase (NADH) (n-C6:0) | hydron + NADH(2-) + Trans-Hex-2-enoyl-[acyl-carrier protein] -> Hexanoyl-ACP (n-C6:0ACP) + NAD(1-) | cytosol | - | PEGABIJF_03022 | -
__Ecoli_panGEMs__EAR80x: Enoyl-[acyl-carrier-protein] reductase (NADH) (n-C8:0) | hydron + NADH(2-) + Trans-Oct-2-enoyl-[acyl-carrier protein] -> NAD(1-) + Octanoyl-ACP (n-C8:0ACP) | cytosol | - | PEGABIJF_03022 | -
__Ecoli_panGEMs__LIPOCT: Lipoyl(octanoyl) transferase | hydron + Octanoyl-ACP (n-C8:0ACP) -> Acyl carrier protein + Octanoate (protein bound) | cytosol | - | PEGABIJF_04140 | -
NADHPO: NADH peroxidase | hydrogen peroxide + hydron + NADH(2-) -> 2 H2O + NAD(1-) | cytosol | 1.11.1.1 | PEGABIJF_04163 and PEGABIJF_04164 | -
__Ecoli_panGEMs__POR5: Pyruvate synthase | coenzyme A(4-) + 2 Flavodoxin semi oxidized + pyruvate <-> acetyl-CoA(4-) + CO2 + 2 Flavodoxin reduced + hydron | cytosol | - | (PEGABIJF_02953 and PEGABIJF_04088) or (PEGABIJF_02953 and PEGABIJF_00961) | -
__Ecoli_panGEMs__MECDPDH5: 2C-methyl-D-erythritol 2,4 cyclodiphosphate dehydratase | 2-C-methyl-D-erythritol 2,4-cyclic diphosphate(2-) + 2 Flavodoxin reduced + hydron -> 2 Flavodoxin semi oxidized + (2E)-4-hydroxy-3-methylbut-2-enyl diphosphate(3-) + H2O | cytosol | - | (PEGABIJF_01371 and PEGABIJF_00961) or (PEGABIJF_01371 and PEGABIJF_04088) | -
__Ecoli_panGEMs__FLDR2: Flavodoxin reductase (NADPH) | 2 Flavodoxin semi oxidized + NADPH(4-) -> 2 Flavodoxin reduced + hydron + NADP(3-) | cytosol | - | (PEGABIJF_05224 and PEGABIJF_00961) or (PEGABIJF_05224 and PEGABIJF_04088) | -
__Ecoli_panGEMs__RNTR1c2: Ribonucleoside-triphosphate reductase (ATP) (flavodoxin) | ATP(4-) + 2 Flavodoxin reduced + 2 hydron -> dATP(4-) + 2 Flavodoxin semi oxidized + H2O | cytosol | - | (PEGABIJF_05224 and PEGABIJF_04088 and PEGABIJF_04873 and PEGABIJF_04874) or (PEGABIJF_05224 and PEGABIJF_00961 and PEGABIJF_04873 and PEGABIJF_04874) or (PEGABIJF_04088 and PEGABIJF_04873) or (PEGABIJF_00961 and PEGABIJF_04873) | -
__Ecoli_panGEMs__RNTR2c2: Ribonucleoside-triphosphate reductase (GTP) (flavodoxin) | 2 Flavodoxin reduced + GTP(4-) + 2 hydron -> dGTP(4-) + 2 Flavodoxin semi oxidized + H2O | cytosol | - | (PEGABIJF_05224 and PEGABIJF_00961 and PEGABIJF_04873 and PEGABIJF_04874) or (PEGABIJF_00961 and PEGABIJF_04873) or (PEGABIJF_05224 and PEGABIJF_04088 and PEGABIJF_04873 and PEGABIJF_04874) or (PEGABIJF_04088 and PEGABIJF_04873) | -
__Ecoli_panGEMs__RNTR3c2: Ribonucleoside-triphosphate reductase (CTP) (flavodoxin) | CTP(4-) + 2 Flavodoxin reduced + 2 hydron -> dCTP(4-) + 2 Flavodoxin semi oxidized + H2O | cytosol | - | (PEGABIJF_05224 and PEGABIJF_04088 and PEGABIJF_04873 and PEGABIJF_04874) or (PEGABIJF_05224 and PEGABIJF_00961 and PEGABIJF_04873 and PEGABIJF_04874) or (PEGABIJF_00961 and PEGABIJF_04873) or (PEGABIJF_04088 and PEGABIJF_04873) | -
__Ecoli_panGEMs__RNTR4c2: Ribonucleoside-triphosphate reductase (UTP) (flavodoxin) | 2 Flavodoxin reduced + 2 hydron + UTP(4-) -> dUTP(4-) + 2 Flavodoxin semi oxidized + H2O | cytosol | - | (PEGABIJF_05224 and PEGABIJF_04088 and PEGABIJF_04873 and PEGABIJF_04874) or (PEGABIJF_05224 and PEGABIJF_00961 and PEGABIJF_04873 and PEGABIJF_04874) or (PEGABIJF_04088 and PEGABIJF_04873) or (PEGABIJF_00961 and PEGABIJF_04873) | -
__Ecoli_panGEMs__OGMEACPS: 3-Oxo-glutaryl-[ACP] methyl ester synthase | hydron + Malonyl-[acyl-carrier protein] + malonyl-CoA methyl ester(4-) -> CO2 + coenzyme A(4-) + 3-Oxo-glutaryl-[acyl-carrier protein] methyl ester | cytosol | - | PEGABIJF_03392 | -
__Ecoli_panGEMs__OGMEACPR: 3-Oxo-glutaryl-[ACP] methyl ester reductase | hydron + NADPH(4-) + 3-Oxo-glutaryl-[acyl-carrier protein] methyl ester -> 3-Hydroxyglutaryl-[acyl-carrier protein] methyl ester + NADP(3-) | cytosol | - | PEGABIJF_03390 | -
__Ecoli_panGEMs__OGMEACPD: 3-Oxo-glutaryl-[ACP] methyl ester dehydratase | 3-Hydroxyglutaryl-[acyl-carrier protein] methyl ester -> Enoylglutaryl-[acyl-carrier protein] methyl ester + H2O | cytosol | - | PEGABIJF_04550 | -
__Ecoli_panGEMs__EGMEACPR: Enoylglutaryl-[ACP] methyl ester reductase | Enoylglutaryl-[acyl-carrier protein] methyl ester + hydron + NADPH(4-) -> Glutaryl-[acyl-carrier protein] methyl ester + NADP(3-) | cytosol | - | PEGABIJF_03022 | -
__Ecoli_panGEMs__OPMEACPS: 3-Oxo-pimeloyl-[ACP] methyl ester synthase | Glutaryl-[acyl-carrier protein] methyl ester + hydron + Malonyl-[acyl-carrier protein] -> Acyl carrier protein + CO2 + 3-Oxo-pimeloyl-[acyl-carrier protein] methyl ester | cytosol | - | PEGABIJF_01620 | -
__Ecoli_panGEMs__OPMEACPR: 3-Oxo-pimeloyl-[ACP] methyl ester reductase | hydron + NADPH(4-) + 3-Oxo-pimeloyl-[acyl-carrier protein] methyl ester -> 3-Hydroxypimeloyl-[acyl-carrier protein] methyl ester + NADP(3-) | cytosol | - | PEGABIJF_03390 | -
__Ecoli_panGEMs__OPMEACPD: 3-Oxo-pimeloyl-[ACP] methyl ester dehydratase | 3-Hydroxypimeloyl-[acyl-carrier protein] methyl ester -> Enoylpimeloyl-[acyl-carrier protein] methyl ester + H2O | cytosol | - | PEGABIJF_04550 | -
__Ecoli_panGEMs__EPMEACPR: Enoylpimeloyl-[ACP] methyl ester reductase | Enoylpimeloyl-[acyl-carrier protein] methyl ester + hydron + NADPH(4-) -> NADP(3-) + Pimeloyl-[acyl-carrier protein] methyl ester | cytosol | - | PEGABIJF_03022 | -
__Ecoli_panGEMs__PMEACPE: Pimeloyl-[ACP] methyl ester esterase | H2O + Pimeloyl-[acyl-carrier protein] methyl ester -> methanol + Pimeloyl-[acyl-carrier protein] | cytosol | - | PEGABIJF_00477 | -
__Ecoli_panGEMs__AOXSr2: 8-amino-7-oxononanoate synthase | L-alanine + Pimeloyl-[acyl-carrier protein] -> (8S)-8-amino-7-oxononanoic acid zwitterion + Acyl carrier protein + CO2 | cytosol | - | PEGABIJF_03938 | -
__Ecoli_panGEMs__PAI2T: 3-hydroxy-2,4-pentadione 5-phosphate thiolase | coenzyme A(4-) + 3-hydroxy-5-phosphonooxypentane-2,4-dione -> acetyl-CoA(4-) + glycerone phosphate(2-) | cytosol | - | PEGABIJF_02826 | -
__Ecoli_panGEMs__TDPADGAT: DTDP-4-amino-4,6-dideoxy-D-glucose acetyltransferase | acetyl-CoA(4-) + DTDP-4-amino-4,6-dideoxy-D-galactose -> coenzyme A(4-) + DTDP-4-acetamido-4,6-dideoxy-D-galactose + hydron | cytosol | - | PEGABIJF_05368 | -
__Ecoli_panGEMs__AADDGT: DTDP-N-4-acetamido-4,6-dideoxy-D-galactose transferase | DTDP-4-acetamido-4,6-dideoxy-D-galactose + beta-D-ManNAcA-(1->4)-alpha-D-GlcNAc-1-diphospho-ditrans,polycis-undecaprenol(3-) -> dTDP(3-) + hydron + alpha-D-FucNAc4-(1->4)-beta-D-ManNAcA-(1->4)-D-GlcNAc-undecaprenyl diphosphate(3-) | cytosol | - | PEGABIJF_05365 | -
__Ecoli_panGEMs__ACPPAT141: Acyl-(acyl carrier protein):phosphate acyltransferase (C14:1) | hydron + phosphate + Cis-tetradec-7-enoyl-[acyl-carrier protein] (n-C14:1) -> Acyl carrier protein + Tetradecanoyl-phosphate (n-C14:1) | cytosol | - | PEGABIJF_03389 and PEGABIJF_03393 | -
__Ecoli_panGEMs__APG3PAT141: Acyl-phosphate:glycerol-3-phosphate acyltransferase (C14:1) | sn-glycerol 3-phosphate(2-) + Tetradecanoyl-phosphate (n-C14:1) -> 1-tetradec-7-enoyl-sn-glycerol 3-phosphate + hydron + phosphate | cytosol | - | PEGABIJF_00804 | -
__Ecoli_panGEMs__ACPPAT161: Acyl-(acyl carrier protein):phosphate acyltransferase (C16:1) | hydron + Cis-hexadec-9-enoyl-[acyl-carrier protein] (n-C16:1) + phosphate -> Acyl carrier protein + Hexadecanoyl-phosphate (n-C16:1) | cytosol | - | PEGABIJF_03389 and PEGABIJF_03393 | -
__Ecoli_panGEMs__APG3PAT161: Acyl-phosphate:glycerol-3-phosphate acyltransferase (C16:1) | sn-glycerol 3-phosphate(2-) + Hexadecanoyl-phosphate (n-C16:1) -> 1-hexadec-9-enoyl-sn-glycerol 3-phosphate + hydron + phosphate | cytosol | - | PEGABIJF_00804 | -
__Ecoli_panGEMs__I4FE4SR: ISC [4Fe-4S] Reduction | FADH2(2-) + 2 hydron + IscU with two bound [2Fe-2S] clusters -> FAD + IscU with bound [4Fe-4S] cluster | cytosol | - | PEGABIJF_01353 | -
__Ecoli_panGEMs__I4FE4ST: ISC [4Fe-4S] Transfer | 4 hydron + IscU with bound [4Fe-4S] cluster -> tetra-mu3-sulfido-tetrairon(2+) + IscU scaffold protein | cytosol | - | PEGABIJF_01353 and PEGABIJF_01354 | -
__Ecoli_panGEMs__FESD1s: Iron-sulfur cluster damage (peroxide, spontaneous) | 2 tetra-mu3-sulfido-tetrairon(2+) + hydrogen peroxide + 2 hydron -> 2 [3Fe-4S] damaged iron-sulfur cluster + 2 iron(3+) + 2 H2O | cytosol | - | none (spontaneous) | -
__Ecoli_panGEMs__FESR: Iron-sulfur cluster repair | [3Fe-4S] damaged iron-sulfur cluster + iron(2+) -> tetra-mu3-sulfido-tetrairon(2+) | cytosol | - | PEGABIJF_04900 | -
__Ecoli_panGEMs__FESD2s: Iron-sulfur cluster damage (nitrous oxide, spontaneous) | 2 tetra-mu3-sulfido-tetrairon(2+) + 2 hydron + 2 nitric oxide -> 2 [3Fe-4S] damaged iron-sulfur cluster + 2 iron(3+) + H2O + dinitrogen oxide | cytosol | - | none (spontaneous) | -
__Ecoli_panGEMs__I2FE2SR: ISC [2Fe-2S] regeneration | [2Fe-1S] desulfurated iron-sulfur cluster + IscS with bound sulfur + IscU scaffold protein -> 4 hydron + IscS sulfur acceptor protein + IscU with bound [2Fe-2S] cluster | cytosol | - | PEGABIJF_01353 and PEGABIJF_01352 | -
__Ecoli_panGEMs__I2FE2ST: ISC [2Fe-2S] Transfer | 4 hydron + IscU with bound [2Fe-2S] cluster -> di-mu-sulfido-diiron(2+) + IscU scaffold protein | cytosol | - | PEGABIJF_01353 and PEGABIJF_01354 | -
__Ecoli_panGEMs__I2FE2SS2: ISC [2Fe-2S] Synthesis II | FADH2(2-) + 2 iron(2+) + 2 IscS with bound sulfur + IscU with bound [2Fe-2S] cluster -> FAD + 6 hydron + 2 IscS sulfur acceptor protein + IscU with two bound [2Fe-2S] clusters | cytosol | - | PEGABIJF_01352 and PEGABIJF_01353 | -
THFAT:2: Aminomethyltransferase | (6S)-5-formyltetrahydrofolate(2-) + hydron -> H2O + (6R)-5,10-methenyltetrahydrofolate | cytosol | - | PEGABIJF_00946 | -
__Ecoli_panGEMs__ACPPAT120: Acyl-(acyl carrier protein):phosphate acyltransferase (C12:0) | Dodecanoyl-ACP (n-C12:0ACP) + hydron + phosphate -> Acyl carrier protein + Dodecanoly-phosphate (n-C12:0) | cytosol | - | PEGABIJF_03389 and PEGABIJF_03393 | -
__Ecoli_panGEMs__APG3PAT120: Acyl-phosphate:glycerol-3-phosphate acyltransferase (C12:0) | Dodecanoly-phosphate (n-C12:0) + sn-glycerol 3-phosphate(2-) -> 1-lauroyl-sn-glycerol 3-phosphate(2-) + hydron + phosphate | cytosol | - | PEGABIJF_00804 | -
__Ecoli_panGEMs__ACPPAT160: Acyl-(acyl carrier protein):phosphate acyltransferase (C16:0) | hydron + Palmitoyl-ACP (n-C16:0ACP) + phosphate -> Acyl carrier protein + Hexadecanoyl-phosphate (n-C16:0) | cytosol | - | PEGABIJF_03389 and PEGABIJF_03393 | -
__Ecoli_panGEMs__APH160: Acylphosphatase (C16:0) | H2O + Hexadecanoyl-phosphate (n-C16:0) -> 2 hydron + hexadecanoate + phosphate | cytosol | - | PEGABIJF_03699 | -
__Ecoli_panGEMs__DHPTDNR: Dihydropteridine reductase | 6,7-Dihydropteridine + 3 hydron + NADPH(4-) -> NADP(3-) + 5,6,7,8-tetrahydropteridine | cytosol | - | PEGABIJF_04194 | -
__Ecoli_panGEMs__DHPTDNRN: Dihydropteridine reductase (NADH) | 6,7-Dihydropteridine + 3 hydron + NADH(2-) -> NAD(1-) + 5,6,7,8-tetrahydropteridine | cytosol | - | PEGABIJF_04194 | -
__Ecoli_panGEMs__THZPSN3: Thiazole phosphate synthesis | ATP(4-) + dehydroglycinate + 1-deoxy-D-xylulose 5-phosphate(2-) + hydron + IscS with bound sulfur + NADPH(4-) -> 4-methyl-5-(2-phosphonatooxyethyl)thiazole(2-) + adenosine 5'-monophosphate(2-) + CO2 + 2 H2O + IscS sulfur acceptor protein + NADP(3-) + diphosphate(3-) | cytosol | - | PEGABIJF_04333 and PEGABIJF_05152 and PEGABIJF_01352 and PEGABIJF_05149 and PEGABIJF_05150 | -
__Ecoli_panGEMs__OCTNLL: Octanoate non-lipoylated apo domain ligase | ATP(4-) + hydron + octanoate -> adenosine 5'-monophosphate(2-) + Octanoate (protein bound) + diphosphate(3-) | cytosol | - | PEGABIJF_04743 | -
__Ecoli_panGEMs__R10463: ATP:L-threonyl,HCO3- adenylyltransferase | ATP(4-) + hydron + Ecoli_panGEMs__h2co3 + L-threonine zwitterion -> Ecoli_panGEMs__C20641 + H2O + diphosphate(3-) | cytosol | - | PEGABIJF_00586 | -
__Ecoli_panGEMs__R10648: L-threonylcarbamoyladenylate:adenine37 in tRNA N6-L-threonylcarbamoyltransferase | Ecoli_panGEMs__C17324 + Ecoli_panGEMs__C20641 -> Ecoli_panGEMs__C20751 + adenosine 5'-monophosphate(2-) | cytosol | - | PEGABIJF_00799 | -
__Ecoli_panGEMs__2AGPGAT160: 2-acyl-glycerophospho-glycerol acyltransferase (n-C16:0) | 2-Acyl-sn-glycero-3-phosphoglycerol (n-C16:0) + ATP(4-) + hexadecanoate -> adenosine 5'-monophosphate(2-) + Phosphatidylglycerol (dihexadecanoyl, n-C16:0) + diphosphate(3-) | cytosol | - | PEGABIJF_01041 | -
__Ecoli_panGEMs__LPLIPAL2ATG160: Lysophospholipase L2 (acyltransferase, 2-acyl-glycerophosphoglycerol, n-C16:0) | 2-Acyl-sn-glycero-3-phosphoglycerol (n-C16:0) + Phosphatidylglycerol (dihexadecanoyl, n-C16:0) -> Acyl phosphatidylglycerol (n-C16:0) + sn-glycero-3-phosphoglycerol(1-) | cytosol | - | PEGABIJF_05328 | -
__Ecoli_panGEMs__LPLIPAL2ATE160: Lysophospholipase L2 (acyltransferase, 2-acyl-glycerophosphoethanolamine, n-C16:0) | 2-hexadecanoyl-sn-glycero-3-phosphoethanolamine zwitterion + Phosphatidylglycerol (dihexadecanoyl, n-C16:0) -> Acyl phosphatidylglycerol (n-C16:0) + glycerophosphatidylethanolamine | cytosol | - | PEGABIJF_05328 | -
__Ecoli_panGEMs__APG3PAT160: Acyl-phosphate:glycerol-3-phosphate acyltransferase (C16:0) | sn-glycerol 3-phosphate(2-) + Hexadecanoyl-phosphate (n-C16:0) -> 1-palmitoyl-sn-glycerol 3-phosphate(2-) + hydron + phosphate | cytosol | - | PEGABIJF_00804 | -
__Ecoli_panGEMs__APH120: Acylphosphatase (C12:0) | Dodecanoly-phosphate (n-C12:0) + H2O -> dodecanoate + 2 hydron + phosphate | cytosol | - | PEGABIJF_03699 | -
__Ecoli_panGEMs__APH161: Acylphosphatase (C16:1) | H2O + Hexadecanoyl-phosphate (n-C16:1) -> 2 hydron + palmitoleate + phosphate | cytosol | - | PEGABIJF_03699 | -
__Ecoli_panGEMs__2AGPEAT161: 2-acyl-glycerophospho-ethanolamine acyltransferase (n-C16:1) | 2-Acyl-sn-glycero-3-phosphoethanolamine (n-C16:1) + ATP(4-) + palmitoleate -> adenosine 5'-monophosphate(2-) + Phosphatidylethanolamine (dihexadec-9enoyl, n-C16:1) + diphosphate(3-) | cytosol | - | PEGABIJF_01041 | -
__Ecoli_panGEMs__2AGPGAT161: 2-acyl-glycerophospho-glycerol acyltransferase (n-C16:1) | 2-Acyl-sn-glycero-3-phosphoglycerol (n-C16:1) + ATP(4-) + palmitoleate -> adenosine 5'-monophosphate(2-) + Phosphatidylglycerol (dihexadec-9-enoyl, n-C16:1) + diphosphate(3-) | cytosol | - | PEGABIJF_01041 | -
__Ecoli_panGEMs__LPLIPAL2ATG161: Lysophospholipase L2 (acyltransferase, 2-acyl-glycerophosphoglycerol, n-C16:1) | 2-Acyl-sn-glycero-3-phosphoglycerol (n-C16:1) + Phosphatidylglycerol (dihexadec-9-enoyl, n-C16:1) -> Acyl phosphatidylglycerol (n-C16:1) + sn-glycero-3-phosphoglycerol(1-) | cytosol | - | PEGABIJF_05328 | -
__Ecoli_panGEMs__CFAS160G: Cyclopropane fatty acid synthase (Phosphatidylglycerol, n-C16:0) | 2 (S)-S-adenosyl-L-methionine + Phosphatidylglycerol (dihexadec-9-enoyl, n-C16:1) -> 2 S-adenosyl-L-homocysteine zwitterion + Cyclopropane phosphatidylglycerol (dihexadec-9,10-cyclo-anoyl, n-C16:0 cyclo) + 2 hydron | cytosol | - | PEGABIJF_02578 | -
__Ecoli_panGEMs__LPLIPAL2ATE161: Lysophospholipase L2 (acyltransferase, 2-acyl-glycerophosphoethanolamine, n-C16:1) | 2-Acyl-sn-glycero-3-phosphoethanolamine (n-C16:1) + Phosphatidylglycerol (dihexadec-9-enoyl, n-C16:1) -> Acyl phosphatidylglycerol (n-C16:1) + glycerophosphatidylethanolamine | cytosol | - | PEGABIJF_05328 | -
__Ecoli_panGEMs__APH141: Acylphosphatase (C14:1) | H2O + Tetradecanoyl-phosphate (n-C14:1) -> 2 hydron + phosphate + myristoleate | cytosol | - | PEGABIJF_03699 | -
__Ecoli_panGEMs__2AGPEAT141: 2-acyl-glycerophospho-ethanolamine acyltransferase (n-C14:1) | 2-Acyl-sn-glycero-3-phosphoethanolamine (n-C14:1) + ATP(4-) + myristoleate -> adenosine 5'-monophosphate(2-) + Phosphatidylethanolamine (ditetradec-7-enoyl, n-C14:1) + diphosphate(3-) | cytosol | - | PEGABIJF_01041 | -
__Ecoli_panGEMs__2AGPGAT141: 2-acyl-glycerophospho-glycerol acyltransferase (n-C14:1) | 2-Acyl-sn-glycero-3-phosphoglycerol (n-C14:1) + ATP(4-) + myristoleate -> adenosine 5'-monophosphate(2-) + Phosphatidylglycerol (ditetradec-7-enoyl, n-C14:1) + diphosphate(3-) | cytosol | - | PEGABIJF_01041 | -
__Ecoli_panGEMs__LPLIPAL2ATG141: Lysophospholipase L2 (acyltransferase, 2-acyl-glycerophosphoglycerol, n-C14:1) | 2-Acyl-sn-glycero-3-phosphoglycerol (n-C14:1) + Phosphatidylglycerol (ditetradec-7-enoyl, n-C14:1) -> Acyl phosphatidylglycerol (n-C14:1) + sn-glycero-3-phosphoglycerol(1-) | cytosol | - | PEGABIJF_05328 | -
__Ecoli_panGEMs__LPLIPAL2ATE141: Lysophospholipase L2 (acyltransferase, 2-acyl-glycerophosphoethanolamine, n-C14:1) | 2-Acyl-sn-glycero-3-phosphoethanolamine (n-C14:1) + Phosphatidylglycerol (ditetradec-7-enoyl, n-C14:1) -> Acyl phosphatidylglycerol (n-C14:1) + glycerophosphatidylethanolamine | cytosol | - | PEGABIJF_05328 | -
__Ecoli_panGEMs__R00693: acetyl-CoA:L-phenylalanine N-acetyltransferase | acetyl-CoA(4-) + L-phenylalanine zwitterion -> Ecoli_panGEMs__C03519 + coenzyme A(4-) | cytosol | - | PEGABIJF_00442 | -
__Ecoli_panGEMs__O16AT: Rhamanosyl-N-acetylglucosamyl-undecaprenyl diphosphate O-acetyltransferase (LPS O16 antigen biosynthesis) | acetyl-CoA(4-) + Rhamanosyl-N-acetylglucosamyl-undecaprenyl diphosphate -> O-acetyl-rhamanosyl-N-acetylglucosamyl-undecaprenyl diphosphate + coenzyme A(4-) | cytosol | - | GAP | -